A KEGG organism pathway
Organism: Helicobacter pylori UM298 (Prokaryotes > Bacteria > Campylobacterota > Helicobacter)
Projected from a reference pathway through KEGG orthologs, so not all of it need apply to this organism.

Reaction sequence 1
(1) Pantothenate => D-4'-Phosphopantothenate. ATP + Pantothenate <=> ADP + D-4'-Phosphopantothenate (R03018, EC 2.7.1.33). Catalysed by type III pantothenate kinase: K748_01610.
(2) D-4'-Phosphopantothenate => (R)-4'-Phosphopantothenoyl-L-cysteine. CTP + D-4'-Phosphopantothenate + L-Cysteine <=> CMP + Diphosphate + (R)-4'-Phosphopantothenoyl-L-cysteine (R04231, EC 6.3.2.5). Catalysed by phosphopantothenoylcysteine decarboxylase / phosphopantothenate---cysteine ligase: K748_01520.
(3) (R)-4'-Phosphopantothenoyl-L-cysteine => Pantetheine 4'-phosphate. (R)-4'-Phosphopantothenoyl-L-cysteine <=> Pantetheine 4'-phosphate + CO2 (R03269, EC 4.1.1.36). Catalysed by phosphopantothenoylcysteine decarboxylase / phosphopantothenate---cysteine ligase: K748_01520.
(4) Pantetheine 4'-phosphate <=> Dephospho-CoA. ATP + Pantetheine 4'-phosphate <=> Diphosphate + Dephospho-CoA (R03035, EC 2.7.7.3). Catalysed by pantetheine-phosphate adenylyltransferase: K748_04955.
(5) Dephospho-CoA => CoA. ATP + Dephospho-CoA <=> ADP + CoA (R00130, EC 2.7.1.24). Catalysed by dephospho-CoA kinase: K748_01465.

Reaction sequence 2 (genes listed for only part of it)
(1) L-Valine <=> 3-Methyl-2-oxobutanoic acid. L-Valine + 2-Oxoglutarate <=> 3-Methyl-2-oxobutanoic acid + L-Glutamate (R01214, EC 2.6.1.42). Catalysed by branched-chain amino acid aminotransferase: K748_04995.
(2) 3-Methyl-2-oxobutanoic acid => 2-Dehydropantoate. 5,10-Methylenetetrahydrofolate + 3-Methyl-2-oxobutanoic acid + H2O <=> Tetrahydrofolate + 2-Dehydropantoate (R01226, EC 2.1.2.11). Catalysed by 3-methyl-2-oxobutanoate hydroxymethyltransferase: K748_02110.
(3) 2-Dehydropantoate <=> (R)-Pantoate. Reaction R02472. No gene is listed for this step.
(4) New starting compound: L-Aspartate => beta-Alanine. L-Aspartate <=> beta-Alanine + CO2 (R00489, EC 4.1.1.11). Catalysed by aspartate 1-decarboxylase: K748_05420.
(5) (R)-Pantoate + beta-Alanine => Pantothenate. ATP + (R)-Pantoate + beta-Alanine <=> AMP + Diphosphate + Pantothenate (R02473, EC 6.3.2.1). Catalysed by pantoate--beta-alanine ligase: K748_04255.

Further reactions
* CoA + Apo-[acyl-carrier protein] => Acyl-carrier protein + Adenosine 3',5'-bisphosphate. CoA + Apo-[acyl-carrier protein] <=> Adenosine 3',5'-bisphosphate + Acyl-carrier protein (R01625, EC 2.7.8.7). Catalysed by holo-[acyl-carrier protein] synthase: K748_01340.
* (S)-2-Acetolactate => (R)-2,3-Dihydroxy-3-methylbutanoate. (R)-2,3-Dihydroxy-3-methylbutanoate + NADP+ <=> (S)-2-Acetolactate + NADPH + H+ (R04439, EC 1.1.1.86). Catalysed by ketol-acid reductoisomerase: K748_02420.
* Pantetheine => Pantetheine 4'-phosphate. ATP + Pantetheine <=> ADP + Pantetheine 4'-phosphate (R02971, EC 2.7.1.33). Catalysed by type III pantothenate kinase: K748_01610.
* N-((R)-Pantothenoyl)-L-cysteine => (R)-4'-Phosphopantothenoyl-L-cysteine. ATP + N-((R)-Pantothenoyl)-L-cysteine <=> ADP + (R)-4'-Phosphopantothenoyl-L-cysteine (R04391, EC 2.7.1.33). Catalysed by type III pantothenate kinase: K748_01610.

This pathway is Pantothenate and CoA biosynthesis - Helicobacter pylori UM298.
KEGG pathway hem00770
Class: Metabolism > Metabolism of cofactors and vitamins

Modules complete in this genome
* Coenzyme A biosynthesis, pantothenate => CoA (M00120)
